Lactobacillus paracasei subsp. paracasei Lpp7 (Tjmoutinho/Lactobacillus): Thiamine metabolism
Organism: Lacticaseibacillus paracasei subsp. paracasei Lpp7
7 reactions and 9 genes.
The model file names no subsystems; reactions are grouped by the subsystem or pathway that their identifiers have in BiGG, VMH, KEGG or MetaCyc, so a group may be only a fragment of its pathway.

reaction | equation | compartment | EC | gene rule | PMID
ATP:thiamine diphosphotransferase | ATP + Thiamin ⇌ AMP + TPP + H+ | cytosol | 2.7.6.2 | 1256200_._3_._peg_._1922 or 1256200_._3_._peg_._1923 | -
ATP:thiamin-phosphate phosphotransferase | ATP + H+ + Thiamine phosphate ⇌ ADP + TPP | cytosol | 2.7.4.16 | 1256200_._3_._peg_._1623 | -
Thiamin hydrolase | H2O + Thiamin → H+ + Toxopyrimidine + 4-Methyl-5--2-hydroxyethyl-thiazole | cytosol | 3.5.99.2 | 1256200_._3_._peg_._2676 or 1256200_._3_._peg_._583 | -
ATP:4-amino-5-hydroxymethyl-2-methylpyrimidine 5-phosphotransferase | ATP + Toxopyrimidine ⇌ ADP + H+ + 4-Amino-5-phosphomethyl-2-methylpyrimidine | cytosol | 2.7.1.49 | 1256200_._3_._peg_._1361 or 1256200_._3_._peg_._2465 | -
ATP:4-amino-2-methyl-5-phosphomethylpyrimidine phosphotransferase | ATP + H+ + 4-Amino-5-phosphomethyl-2-methylpyrimidine ⇌ ADP + 4-Amino-2-methyl-5-diphosphomethylpyrimidine | cytosol | 2.7.4.7 | 1256200_._3_._peg_._1361 or 1256200_._3_._peg_._2465 | -
2-methyl-4-amino-5-hydroxymethylpyrimidine-diphosphate:4-methyl-5-(2-phosphoethyl)-thiazole 2-methyl-4-aminopyridine-5-methenyltransferase | 4-Methyl-5--2-phosphoethyl-thiazole + 4-Amino-2-methyl-5-diphosphomethylpyrimidine ⇌ PPi + Thiamine phosphate | cytosol | 2.5.1.3 | 1256200_._3_._peg_._2466 | -
ATP:4-methyl-5-(2-hydroxyethyl)-thiazole 2-phosphotransferase | ATP + 4-Methyl-5--2-hydroxyethyl-thiazole ⇌ ADP + H+ + 4-Methyl-5--2-phosphoethyl-thiazole | cytosol | 2.7.1.50 | 1256200_._3_._peg_._2467 | -

Genes: 1256200_._3_._peg_._2466, 1256200_._3_._peg_._1361, 1256200_._3_._peg_._2465, 1256200_._3_._peg_._1922, 1256200_._3_._peg_._1923, 1256200_._3_._peg_._2676, 1256200_._3_._peg_._583, 1256200_._3_._peg_._2467, 1256200_._3_._peg_._1623